Thiamine metabolism in Gardnerella pickettii 00703C2mash
Subsystem of 698959.3 (emmamglass/Gardnerella_Pangenome), a genome-scale metabolic model of Gardnerella pickettii 00703C2mash. It holds 6 reactions and 4 genes.
The model file names no subsystems; reactions are grouped by the subsystem or pathway that their identifiers have in BiGG, VMH, KEGG or MetaCyc, so a group may be only a fragment of its pathway.
Identifiers like gvh:HMPREF9231_0090 are KEGG genes, often of other species, which seem to stand in for this genome's matching genes.

- 4-Methyl-5--2-hydroxyethyl-thiazole + ATP <-> 4-Methyl-5--2-phosphoethyl-thiazole + ADP + H+ in the cytosol. Hydroxyethylthiazole Kinase (EC 2.7.1.50), encoded by gvh:HMPREF9231_0090.
- Toxopyrimidine + ATP <-> ADP + H+ + 4-Amino-5-phosphomethyl-2-methylpyrimidine in the cytosol. Hydroxymethylpyrimidine Kinase (Phosphorylating) (EC 2.7.1.49), encoded by gvg:HMPREF0421_20209.
- 4-Amino-5-phosphomethyl-2-methylpyrimidine + ATP <-> 4-Amino-2-methyl-5-diphosphomethylpyrimidine + ADP in the cytosol. Hydroxymethylpyrimidine Phosphokinase (EC 2.7.4.7), encoded by gvg:HMPREF0421_20209.
- Thiamin + ATP <-> TPP + AMP + H+ in the cytosol. Thiamine Pyrophosphokinase (EC 2.7.6.2), encoded by gvg:HMPREF0421_21167.
- H2O + TPP <-> Phosphate + H+ + Thiamine phosphate in the cytosol. Thiamin Diphosphate Phosphohydrolase (EC 3.6.1.15), encoded by psuu:Psuf_007680.
- Thiamine phosphate + H2O -> Phosphate + H+ + Thiamin in the cytosol. Rxnqt-4191.D (EC 3.1.3.-, 3.1.3.100, 3.1.3.2), encoded by psuu:Psuf_007680.